A KEGG organism pathway
Organism: Gemmobacter fulvus (Prokaryotes > Bacteria > Alphaproteobacteria > Gemmobacter) (part 5 of 9)
Projected from a reference pathway through KEGG orthologs, so not all of it need apply to this organism.

Reaction sequence 75 (genes listed for only part of it):
6. Glutaryl-[acp] methyl ester <=> 3-Ketopimeloyl-[acp] methyl ester. Glutaryl-[acp] methyl ester + Malonyl-[acyl-carrier protein] <=> 3-Ketopimeloyl-[acp] methyl ester + CO2 + Acyl-carrier protein (R10119, EC 2.3.1.179, 2.3.1.41). Catalysed by 3-oxoacyl-[acyl-carrier-protein] synthase I: fabB; 3-oxoacyl-[acyl-carrier-protein] synthase II: fabF.
7. 3-Ketopimeloyl-[acp] methyl ester <=> 3-Hydroxypimeloyl-[acp] methyl ester. 3-Ketopimeloyl-[acp] methyl ester + NADPH + H+ <=> 3-Hydroxypimeloyl-[acp] methyl ester + NADP+ (R10120, EC 1.1.1.100). Catalysed by 3-oxoacyl-[acyl-carrier protein] reductase: fabG, KM031_02910, KM031_17865, KM031_19250, KM031_20720.
8. 3-Hydroxypimeloyl-[acp] methyl ester <=> Enoylpimeloyl-[acp] methyl ester. 3-Hydroxypimeloyl-[acp] methyl ester <=> Enoylpimeloyl-[acp] methyl ester + H2O (R10121, EC 4.2.1.59). Catalysed by 3-hydroxyacyl-[acyl-carrier-protein] dehydratase: fabZ.
9. Enoylpimeloyl-[acp] methyl ester <=> Pimeloyl-[acyl-carrier protein] methyl ester. Enoylpimeloyl-[acp] methyl ester + NADPH + H+ <=> Pimeloyl-[acyl-carrier protein] methyl ester + NADP+ (R10122, EC 1.3.1.10). Catalysed by enoyl-[acyl-carrier protein] reductase I: KM031_04255, fabI.
10. Pimeloyl-[acyl-carrier protein] methyl ester <=> Pimeloyl-[acyl-carrier protein]. Reaction R09725. No gene is listed for this step.

Reaction sequence 76 (genes listed for only part of it):
1. Phenylacetic acid <=> Phenylacetyl-CoA. ATP + Phenylacetic acid + CoA <=> AMP + Diphosphate + Phenylacetyl-CoA (R02539, EC 6.2.1.30). Catalysed by phenylacetate-CoA ligase: paaF (KM031_12550).
2. Phenylacetyl-CoA <=> 2-(1,2-Epoxy-1,2-dihydrophenyl)acetyl-CoA. Phenylacetyl-CoA + Oxygen + NADPH + H+ <=> 2-(1,2-Epoxy-1,2-dihydrophenyl)acetyl-CoA + H2O + NADP+ (R09838, EC 1.14.13.149). Catalysed by ring-1,2-phenylacetyl-CoA epoxidase subunit PaaA: paaA (KM031_12500); ring-1,2-phenylacetyl-CoA epoxidase subunit PaaB: paaB (KM031_12505); ring-1,2-phenylacetyl-CoA epoxidase subunit PaaC: paaC (KM031_12510); ring-1,2-phenylacetyl-CoA epoxidase subunit PaaD: paaJ (KM031_12515); ring-1,2-phenylacetyl-CoA epoxidase subunit PaaE: paaK (KM031_12520).
3. 2-(1,2-Epoxy-1,2-dihydrophenyl)acetyl-CoA <=> 2-Oxepin-2(3H)-ylideneacetyl-CoA (R09837, EC 5.3.3.18). Catalysed by 2-(1,2-epoxy-1,2-dihydrophenyl)acetyl-CoA isomerase: paaG (KM031_12560), KM031_16150.
4. 2-Oxepin-2(3H)-ylideneacetyl-CoA <=> 3-Oxo-5,6-dehydrosuberyl-CoA semialdehyde. 2-Oxepin-2(3H)-ylideneacetyl-CoA + H2O <=> 3-Oxo-5,6-dehydrosuberyl-CoA semialdehyde (R09836, EC 3.3.2.12). Catalysed by oxepin-CoA hydrolase / 3-oxo-5,6-dehydrosuberyl-CoA semialdehyde dehydrogenase: paaZ (KM031_12530).
5. 3-Oxo-5,6-dehydrosuberyl-CoA semialdehyde <=> 3-Oxo-5,6-dehydrosuberyl-CoA. 3-Oxo-5,6-dehydrosuberyl-CoA semialdehyde + NADP+ + H2O <=> 3-Oxo-5,6-dehydrosuberyl-CoA + NADPH + H+ (R09820, EC 1.2.1.91). Catalysed by oxepin-CoA hydrolase / 3-oxo-5,6-dehydrosuberyl-CoA semialdehyde dehydrogenase: paaZ.
6. 3-Oxo-5,6-dehydrosuberyl-CoA <=> 5-Carboxy-2-pentenoyl-CoA. 3-Oxo-5,6-dehydrosuberyl-CoA + CoA <=> 5-Carboxy-2-pentenoyl-CoA + Acetyl-CoA (R09839, EC 2.3.1.223). Catalysed by 2-(1,2-epoxy-1,2-dihydrophenyl)acetyl-CoA isomerase: paaG, KM031_16150.
7. 5-Carboxy-2-pentenoyl-CoA <=> (3S)-3-Hydroxyadipyl-CoA. 5-Carboxy-2-pentenoyl-CoA + H2O <=> (3S)-3-Hydroxyadipyl-CoA (R06942, EC 4.2.1.17). Catalysed by 3-hydroxyacyl-CoA dehydrogenase / enoyl-CoA hydratase / 3-hydroxybutyryl-CoA epimerase: KM031_03845.
8. (3S)-3-Hydroxyadipyl-CoA <=> 3-Oxoadipyl-CoA. (3S)-3-Hydroxyadipyl-CoA + NAD+ <=> 3-Oxoadipyl-CoA + NADH + H+ (R06941, EC 1.1.1.157, 1.1.1.35). Catalysed by 3-hydroxybutyryl-CoA dehydrogenase: KM031_09100, KM031_11730; 3-hydroxyacyl-CoA dehydrogenase / enoyl-CoA hydratase / 3-hydroxybutyryl-CoA epimerase: KM031_03845.
9. 3-Oxoadipyl-CoA <=> Succinyl-CoA. Reaction R00829. No gene is listed for this step.

Reaction sequence 77:
1. L-Glutamine <=> Carbamoyl phosphate. 2 ATP + L-Glutamine + HCO3- + H2O <=> 2 ADP + Orthophosphate + L-Glutamate + Carbamoyl phosphate (R00575, EC 6.3.5.5). Catalysed by carbamoyl-phosphate synthase large subunit: carB (KM031_04785); carbamoyl-phosphate synthase small subunit: carA (KM031_14860).
2. Carbamoyl phosphate <=> N-Carbamoyl-L-aspartate. Carbamoyl phosphate + L-Aspartate <=> Orthophosphate + N-Carbamoyl-L-aspartate (R01397, EC 2.1.3.2). Catalysed by aspartate carbamoyltransferase catalytic subunit: KM031_06185.
3. N-Carbamoyl-L-aspartate <=> (S)-Dihydroorotate. (S)-Dihydroorotate + H2O <=> N-Carbamoyl-L-aspartate (R01993, EC 3.5.2.3). Catalysed by dihydroorotase: pyrC (KM031_00635), pyrC (KM031_06195).
4. (S)-Dihydroorotate <=> Orotate. (S)-Dihydroorotate + Quinone <=> Orotate + Hydroquinone (R01868, EC 1.3.5.2). Catalysed by dihydroorotate dehydrogenase: KM031_03630. Alternatively: (S)-Dihydroorotate + NAD+ <=> Orotate + H+ + NADH (R01869, EC 1.3.1.14). Catalysed by dihydroorotate dehydrogenase (NAD+) catalytic subunit: KM031_17005.
5. Orotate + 5-Phospho-alpha-D-ribose 1-diphosphate <=> Orotidine 5'-phosphate. Orotidine 5'-phosphate + Diphosphate <=> Orotate + 5-Phospho-alpha-D-ribose 1-diphosphate (R01870, EC 2.4.2.10). Catalysed by orotate phosphoribosyltransferase: KM031_00630.
6. Orotidine 5'-phosphate <=> UMP. Orotidine 5'-phosphate <=> UMP + CO2 (R00965, EC 4.1.1.23). Catalysed by orotidine-5'-phosphate decarboxylase: pyrF (KM031_07320).

Reaction sequence 78 (genes listed for only part of it):
1. L-Aspartate <=> 4-Phospho-L-aspartate. Reaction R00480 (KM031_15650), as in step 1 of reaction sequence 8.
2. 4-Phospho-L-aspartate <=> L-Aspartate 4-semialdehyde. Reaction R02291 (KM031_08100), as in step 2 of reaction sequence 8.
3. L-Aspartate 4-semialdehyde <=> L-Homoserine. L-Homoserine + NAD+ <=> L-Aspartate 4-semialdehyde + NADH + H+ (R01773, EC 1.1.1.3). Catalysed by homoserine dehydrogenase: KM031_04695, KM031_11010. Alternatively: L-Homoserine + NADP+ <=> L-Aspartate 4-semialdehyde + NADPH + H+ (R01775, EC 1.1.1.3). Catalysed by homoserine dehydrogenase: KM031_04695, KM031_11010.
4. L-Homoserine <=> O-Succinyl-L-homoserine. Succinyl-CoA + L-Homoserine <=> CoA + O-Succinyl-L-homoserine (R01777, EC 2.3.1.46). Catalysed by homoserine O-succinyltransferase/O-acetyltransferase: KM031_00720.
5. O-Succinyl-L-homoserine <=> L-Cystathionine. Reaction R03260. No gene is listed for this step.
6. From the product of step 3: L-Homoserine <=> O-Phospho-L-homoserine. Reaction R01771. No gene is listed for this step.
7. O-Phospho-L-homoserine <=> L-Cystathionine. Reaction R13363. No gene is listed for this step.
8. L-Cystathionine <=> L-Homocysteine. L-Cystathionine + H2O <=> L-Homocysteine + Ammonia + Pyruvate (R01286, EC 4.4.1.13). Catalysed by cysteine-S-conjugate beta-lyase: KM031_11555.
9. L-Homocysteine <=> L-Methionine. 5-Methyltetrahydrofolate + L-Homocysteine <=> Tetrahydrofolate + L-Methionine (R00946, EC 2.1.1.13). Catalysed by 5-methyltetrahydrofolate--homocysteine methyltransferase: KM031_01085, bmt (KM031_03615), metH (KM031_09535).

Reaction sequence 79 (genes listed for only part of it):
1. Chorismate <=> 4-Hydroxybenzoate. Reaction R01302. No gene is listed for this step.
2. 4-Hydroxybenzoate + all-trans-Polyprenyl diphosphate <=> 4-Hydroxy-3-polyprenylbenzoate. all-trans-Polyprenyl diphosphate + 4-Hydroxybenzoate <=> 4-Hydroxy-3-polyprenylbenzoate + Diphosphate (R05000, EC 2.5.1.39). Catalysed by 4-hydroxybenzoate polyprenyltransferase: ubiA (KM031_06220).
3. 4-Hydroxy-3-polyprenylbenzoate <=> 2-Polyprenylphenol. Reaction R04985. No gene is listed for this step.
4. 2-Polyprenylphenol <=> 2-Polyprenyl-6-hydroxyphenol. Reaction R08768. No gene is listed for this step.
5. 2-Polyprenyl-6-hydroxyphenol <=> 2-Polyprenyl-6-methoxyphenol. 2-Polyprenyl-6-hydroxyphenol + S-Adenosyl-L-methionine <=> 2-Polyprenyl-6-methoxyphenol + S-Adenosyl-L-homocysteine (R08769, EC 2.1.1.222). Catalysed by 2-polyprenyl-6-hydroxyphenyl methylase / 3-demethylubiquinone-9 3-methyltransferase: ubiG (KM031_08695).
6. 2-Polyprenyl-6-methoxyphenol <=> 2-Methoxy-6-all-trans-polyprenyl-1,4-benzoquinol. 2-Polyprenyl-6-methoxyphenol + Oxygen <=> 2-Methoxy-6-all-trans-polyprenyl-1,4-benzoquinol + H2O (R12658, EC 1.14.13.-). Catalysed by 2-octaprenyl-6-methoxyphenol hydroxylase: KM031_08525, KM031_14835.
7. 2-Methoxy-6-all-trans-polyprenyl-1,4-benzoquinol <=> 5-Methoxy-2-methyl-3-(all-trans-polyprenyl)benzene-1,4-diol. S-Adenosyl-L-methionine + 2-Methoxy-6-all-trans-polyprenyl-1,4-benzoquinol <=> S-Adenosyl-L-homocysteine + 5-Methoxy-2-methyl-3-(all-trans-polyprenyl)benzene-1,4-diol (R09737, EC 2.1.1.201). Catalysed by demethylmenaquinone methyltransferase / 2-methoxy-6-polyprenyl-1,4-benzoquinol methylase: ubiE (KM031_08835).
8. 5-Methoxy-2-methyl-3-(all-trans-polyprenyl)benzene-1,4-diol <=> 3-Demethylubiquinol. Reaction R12067. No gene is listed for this step.
9. 3-Demethylubiquinol <=> Ubiquinol. S-Adenosyl-L-methionine + 3-Demethylubiquinol <=> S-Adenosyl-L-homocysteine + Ubiquinol (R12657, EC 2.1.1.64). Catalysed by 2-polyprenyl-6-hydroxyphenyl methylase / 3-demethylubiquinone-9 3-methyltransferase: ubiG.

Reaction sequence 80 (genes listed for only part of it):
1. D-Erythrose 4-phosphate <=> 4-Phospho-D-erythronate. Reaction R01825. No gene is listed for this step.
2. 4-Phospho-D-erythronate <=> 2-Oxo-3-hydroxy-4-phosphobutanoate. Reaction R04210. No gene is listed for this step.
3. 2-Oxo-3-hydroxy-4-phosphobutanoate <=> O-Phospho-4-hydroxy-L-threonine. O-Phospho-4-hydroxy-L-threonine + 2-Oxoglutarate <=> 2-Oxo-3-hydroxy-4-phosphobutanoate + L-Glutamate (R05085, EC 2.6.1.52). Catalysed by phosphoserine aminotransferase: KM031_07940.
4. O-Phospho-4-hydroxy-L-threonine <=> 2-Amino-3-oxo-4-phosphonooxybutyrate. O-Phospho-4-hydroxy-L-threonine + NAD+ <=> 2-Amino-3-oxo-4-phosphonooxybutyrate + NADH + H+ (R05681, EC 1.1.1.262). Catalysed by 4-hydroxythreonine-4-phosphate dehydrogenase: pdxA (KM031_00160), pdxA (KM031_19445).
5. 2-Amino-3-oxo-4-phosphonooxybutyrate <=> 3-Amino-2-oxopropyl phosphate. 2-Amino-3-oxo-4-phosphonooxybutyrate <=> 3-Amino-2-oxopropyl phosphate + CO2 (R07406, EC 1.1.1.262). Catalysed by 4-hydroxythreonine-4-phosphate dehydrogenase: pdxA.
6. 3-Amino-2-oxopropyl phosphate <=> Pyridoxine phosphate. 3-Amino-2-oxopropyl phosphate + 1-Deoxy-D-xylulose 5-phosphate <=> Pyridoxine phosphate + Orthophosphate + 2 H2O (R05838, EC 2.6.99.2). Catalysed by pyridoxine 5-phosphate synthase: KM031_11640.
7. Pyridoxine phosphate <=> Pyridoxal phosphate. Pyridoxine phosphate + Oxygen <=> Hydrogen peroxide + Pyridoxal phosphate (R00278, EC 1.4.3.5). Catalysed by pyridoxamine 5'-phosphate oxidase: pdxH (KM031_04340).

Reaction sequence 81 (genes listed for only part of it):
1. Betaine <=> N,N-Dimethylglycine. Reaction R13016. No gene is listed for this step.
2. N,N-Dimethylglycine <=> Sarcosine. N,N-Dimethylglycine + Tetrahydrofolate + Electron-transferring flavoprotein <=> Sarcosine + 5,10-Methylenetetrahydrofolate + Reduced electron-transferring flavoprotein (R01565, EC 1.5.8.4). Catalysed by dimethylglycine dehydrogenase: KM031_00015, KM031_00510, KM031_13160.
3. Sarcosine <=> Glycine. Sarcosine + H2O + Oxygen <=> Glycine + Formaldehyde + Hydrogen peroxide (R00610, EC 1.5.3.1). Catalysed by sarcosine oxidase, subunit alpha: KM031_02705; sarcosine oxidase, subunit beta: KM031_02715; sarcosine oxidase, subunit delta: KM031_02710; sarcosine oxidase, subunit gamma: KM031_02700. Alternatively: Sarcosine + Tetrahydrofolate + Oxygen <=> Glycine + 5,10-Methylenetetrahydrofolate + Hydrogen peroxide (R12967, EC 1.5.3.24). Catalysed by sarcosine oxidase, subunit alpha: KM031_02705; sarcosine oxidase, subunit beta: KM031_02715; sarcosine oxidase, subunit delta: KM031_02710; sarcosine oxidase, subunit gamma: KM031_02700.
4. Glycine <=> L-Serine. Reaction R00945 (KM031_06095, KM031_13760), as in step 1 of reaction sequence 31.
5. L-Serine <=> Pyruvate. L-Serine <=> Pyruvate + Ammonia (R00220, EC 4.3.1.17, 4.3.1.19). Catalysed by L-serine dehydratase: KM031_04025; threonine dehydratase: KM031_05260, ilvA (KM031_09875).

Reaction sequence 82 (genes listed for only part of it):
1. L-Tryptophan <=> L-Formylkynurenine. L-Tryptophan + Oxygen <=> L-Formylkynurenine (R00678, EC 1.13.11.11). Catalysed by tryptophan 2,3-dioxygenase: kynA (KM031_01740).
2. L-Formylkynurenine <=> L-Kynurenine. Reaction R01959. No gene is listed for this step.
3. L-Kynurenine <=> 3-Hydroxy-L-kynurenine. Reaction R01960. No gene is listed for this step.
4. 3-Hydroxy-L-kynurenine <=> 3-Hydroxyanthranilate. 3-Hydroxy-L-kynurenine + H2O <=> 3-Hydroxyanthranilate + L-Alanine (R02668, EC 3.7.1.3). Catalysed by kynureninase: kynU (KM031_01735).
5. 3-Hydroxyanthranilate <=> 2-Amino-3-carboxymuconate semialdehyde. Reaction R02665. No gene is listed for this step.
6. 2-Amino-3-carboxymuconate semialdehyde <=> Quinolinate. Quinolinate + H2O <=> 2-Amino-3-carboxymuconate semialdehyde (R04293). Non-enzymatic.
7. Quinolinate <=> Nicotinate D-ribonucleotide. Reaction R03348 (nadC), as in step 3 of reaction sequence 24.
8. Nicotinate D-ribonucleotide <=> Deamino-NAD+. Reaction R03005 (KM031_13390), as in step 4 of reaction sequence 24.
9. Deamino-NAD+ <=> NAD+. Reaction R00189 (KM031_06010), as in step 5 of reaction sequence 24.

Reaction sequence 83 (genes listed for only part of it):
1. Sulfur-carrier protein <=> Adenylyl-[sulfur-carrier protein]. Reaction R07459. No gene is listed for this step.
2. Adenylyl-[sulfur-carrier protein] <=> Thiocarboxy-[sulfur-carrier protein]. Reaction R07461. No gene is listed for this step.
3. New starting compound: Glycine <=> Iminoglycine. Glycine + Oxygen <=> Iminoglycine + Hydrogen peroxide (R07463, EC 1.4.3.19). Catalysed by glycine oxidase: KM031_06820, thiO (KM031_18580).
4. 1-Deoxy-D-xylulose 5-phosphate + Iminoglycine + Thiocarboxy-[sulfur-carrier protein] <=> 2-[(2R,5Z)-2-Carboxy-4-methylthiazol-5(2H)-ylidene]ethyl phosphate. 1-Deoxy-D-xylulose 5-phosphate + Iminoglycine + Thiocarboxy-[sulfur-carrier protein] <=> 2-[(2R,5Z)-2-Carboxy-4-methylthiazol-5(2H)-ylidene]ethyl phosphate + Sulfur-carrier protein + 2 H2O (R10247, EC 2.8.1.10). Catalysed by thiazole synthase: KM031_18570.
5. 2-[(2R,5Z)-2-Carboxy-4-methylthiazol-5(2H)-ylidene]ethyl phosphate <=> 2-(2-Carboxy-4-methylthiazol-5-yl)ethyl phosphate. Reaction R09977. No gene is listed for this step.
6. New starting compound: Aminoimidazole ribotide <=> 4-Amino-2-methyl-5-(phosphooxymethyl)pyrimidine. Aminoimidazole ribotide + S-Adenosyl-L-methionine <=> 4-Amino-2-methyl-5-(phosphooxymethyl)pyrimidine + 5'-Deoxyadenosine + L-Methionine + Formate + CO (R03472, EC 4.1.99.17). Catalysed by phosphomethylpyrimidine synthase: thiC (KM031_18585).
7. 4-Amino-2-methyl-5-(phosphooxymethyl)pyrimidine <=> 4-Amino-5-hydroxymethyl-2-methylpyrimidine diphosphate. ATP + 4-Amino-2-methyl-5-(phosphooxymethyl)pyrimidine <=> ADP + 4-Amino-5-hydroxymethyl-2-methylpyrimidine diphosphate (R04509, EC 2.7.4.7). Catalysed by hydroxymethylpyrimidine/phosphomethylpyrimidine kinase: KM031_18555.
8. 4-Amino-5-hydroxymethyl-2-methylpyrimidine diphosphate + 2-(2-Carboxy-4-methylthiazol-5-yl)ethyl phosphate <=> Thiamin monophosphate. 4-Amino-5-hydroxymethyl-2-methylpyrimidine diphosphate + 2-(2-Carboxy-4-methylthiazol-5-yl)ethyl phosphate <=> Thiamin monophosphate + Diphosphate + CO2 (R10712, EC 2.5.1.3). Catalysed by thiamine-phosphate pyrophosphorylase: KM031_07240, KM031_18565.
9. Thiamin monophosphate <=> Thiamin diphosphate. Reaction R00617. No gene is listed for this step.

Reaction sequence 84 (genes listed for only part of it):
1. L-Glutamate <=> 4-Aminobutanoate. Reaction R00261. No gene is listed for this step.
2. 4-Aminobutanoate <=> Succinate semialdehyde. 4-Aminobutanoate + 2-Oxoglutarate <=> Succinate semialdehyde + L-Glutamate (R01648, EC 2.6.1.19). Catalysed by 4-aminobutyrate aminotransferase: KM031_14900. Alternatively: 4-Aminobutanoate + Pyruvate <=> Succinate semialdehyde + L-Alanine (R10178, EC 2.6.1.96). Catalysed by 4-aminobutyrate---pyruvate transaminase: KM031_17770.
3. Succinate semialdehyde <=> Succinate. Succinate semialdehyde + NAD+ + H2O <=> Succinate + NADH + H+ (R00713, EC 1.2.1.16). Catalysed by succinate-semialdehyde dehydrogenase / glutarate-semialdehyde dehydrogenase: KM031_06235, KM031_17025, KM031_17775, KM031_19430, KM031_19905. Alternatively: Succinate semialdehyde + NADP+ + H2O <=> Succinate + NADPH + H+ (R00714, EC 1.2.1.16, 1.2.1.79). Catalysed by succinate-semialdehyde dehydrogenase / glutarate-semialdehyde dehydrogenase: KM031_06235, KM031_17025, KM031_17775, KM031_19430, KM031_19905.

Reaction sequence 85 (genes listed for only part of it):
1. D-Glucuronate <=> D-Fructuronate. Reaction R01482. No gene is listed for this step.
2. D-Fructuronate <=> D-Mannonate. D-Mannonate + NAD+ <=> D-Fructuronate + NADH + H+ (R02454, EC 1.1.1.57). Catalysed by fructuronate reductase: KM031_21260.
3. D-Mannonate <=> 2-Dehydro-3-deoxy-D-gluconate. D-Mannonate <=> 2-Dehydro-3-deoxy-D-gluconate + H2O (R05606, EC 4.2.1.8). Catalysed by mannonate dehydratase: uxuA (KM031_21265).
4. 2-Dehydro-3-deoxy-D-gluconate <=> 2-Dehydro-3-deoxy-6-phospho-D-gluconate. ATP + 2-Dehydro-3-deoxy-D-gluconate <=> ADP + 2-Dehydro-3-deoxy-6-phospho-D-gluconate (R01541, EC 2.7.1.45). Catalysed by 2-dehydro-3-deoxygluconokinase: KM031_18285, KM031_21255.
5. 2-Dehydro-3-deoxy-6-phospho-D-gluconate <=> Pyruvate + D-Glyceraldehyde 3-phosphate. Reaction R05605 (eda), as in step 4 of reaction sequence 32.

Reaction sequence 86 (genes listed for only part of it):
1. Nitrate <=> Nitrite. Reaction R00798 (KM031_02855), as in step 1 of reaction sequence 45.
2. Nitrite <=> Nitric oxide. Nitric oxide + H2O + Ferricytochrome c <=> Nitrite + Ferrocytochrome c + H+ (R00783, EC 1.7.2.1). Catalysed by nitrite reductase (NO-forming): nirK (KM031_17905). Alternatively: Nitric oxide + H2O + Oxidized azurin <=> Nitrite + Reduced azurin + H+ (R00785, EC 1.7.2.1). Catalysed by nitrite reductase (NO-forming): nirK.
3. Nitric oxide <=> Nitrous oxide. 2 Nitric oxide + 2 Ferrocytochrome c + 2 H+ <=> Nitrous oxide + 2 Ferricytochrome c + H2O (R00294, EC 1.7.2.5). Catalysed by nitric oxide reductase subunit C: KM031_17960; nitric oxide reductase subunit B: KM031_17955.
4. Nitrous oxide <=> Nitrogen. Reaction R02804. No gene is listed for this step.

Reaction sequence 87 (genes listed for only part of it):
1. L-Methionine <=> S-Adenosyl-L-methionine. Orthophosphate + Diphosphate + S-Adenosyl-L-methionine <=> ATP + L-Methionine + H2O (R00177, EC 2.5.1.6). Catalysed by S-adenosylmethionine synthetase: metK (KM031_04445).
2. S-Adenosyl-L-methionine <=> S-Adenosyl-L-homocysteine. S-Adenosyl-L-methionine + DNA cytosine <=> S-Adenosyl-L-homocysteine + 5-Methylcytosine in DNA (R04858, EC 2.1.1.37). Catalysed by DNA (cytosine-5)-methyltransferase 1: KM031_07535, dcm (KM031_07670), KM031_10130.
3. S-Adenosyl-L-homocysteine <=> L-Homocysteine. S-Adenosyl-L-homocysteine + H2O <=> Adenosine + L-Homocysteine (R00192, EC 3.13.2.1). Catalysed by adenosylhomocysteinase: ahcY (KM031_09400).
4. L-Serine + L-Homocysteine <=> L-Cystathionine. Reaction R01290. No gene is listed for this step.

Reaction sequence 88 (genes listed for only part of it):
1. Putrescine <=> gamma-L-Glutamylputrescine. Reaction R07414. No gene is listed for this step.
2. gamma-L-Glutamylputrescine <=> gamma-Glutamyl-gamma-aminobutyraldehyde. gamma-L-Glutamylputrescine + H2O + Oxygen <=> gamma-Glutamyl-gamma-aminobutyraldehyde + Ammonia + Hydrogen peroxide (R07415, EC 1.4.3.-). Catalysed by gamma-glutamylputrescine oxidase: KM031_04135.
3. gamma-Glutamyl-gamma-aminobutyraldehyde <=> 4-(L-gamma-Glutamylamino)butanoate. gamma-Glutamyl-gamma-aminobutyraldehyde + NAD+ + H2O <=> 4-(L-gamma-Glutamylamino)butanoate + NADH + H+ (R07417, EC 1.2.1.99). Catalysed by 4-(gamma-glutamylamino)butanal dehydrogenase: KM031_01840, KM031_16795, KM031_16915, KM031_17980. Alternatively: gamma-Glutamyl-gamma-aminobutyraldehyde + NADP+ + H2O <=> 4-(L-gamma-Glutamylamino)butanoate + NADPH + H+ (R07418, EC 1.2.1.99). Catalysed by 4-(gamma-glutamylamino)butanal dehydrogenase: KM031_01840, KM031_16795, KM031_16915, KM031_17980.
4. 4-(L-gamma-Glutamylamino)butanoate <=> 4-Aminobutanoate. Reaction R07419. No gene is listed for this step.

Reaction sequence 89 (genes listed for only part of it):
1. D-Ribulose 5-phosphate <=> D-Arabinose 5-phosphate. D-Arabinose 5-phosphate <=> D-Ribulose 5-phosphate (R01530, EC 5.3.1.13). Catalysed by arabinose-5-phosphate isomerase: KM031_10650.
2. D-Arabinose 5-phosphate <=> 3-Deoxy-D-manno-octulosonate 8-phosphate. 3-Deoxy-D-manno-octulosonate 8-phosphate + Orthophosphate <=> Phosphoenolpyruvate + D-Arabinose 5-phosphate + H2O (R03254, EC 2.5.1.55). Catalysed by 2-dehydro-3-deoxyphosphooctonate aldolase (KDO 8-P synthase): kdsA (KM031_01285).
3. 3-Deoxy-D-manno-octulosonate 8-phosphate <=> 3-Deoxy-D-manno-octulosonate. Reaction R03350. No gene is listed for this step.
4. 3-Deoxy-D-manno-octulosonate <=> CMP-3-deoxy-D-manno-octulosonate. CTP + 3-Deoxy-D-manno-octulosonate <=> Diphosphate + CMP-3-deoxy-D-manno-octulosonate (R03351, EC 2.7.7.38). Catalysed by 3-deoxy-manno-octulosonate cytidylyltransferase (CMP-KDO synthetase): KM031_10590.

Reaction sequence 90 (genes listed for only part of it):
1. Sedoheptulose 7-phosphate <=> D-glycero-beta-D-manno-Heptose 7-phosphate. Reaction R05645. No gene is listed for this step.
2. D-glycero-beta-D-manno-Heptose 7-phosphate <=> D-glycero-beta-D-manno-Heptose 1,7-bisphosphate. ATP + D-glycero-beta-D-manno-Heptose 7-phosphate <=> ADP + D-glycero-beta-D-manno-Heptose 1,7-bisphosphate (R05646, EC 2.7.1.167). Catalysed by D-beta-D-heptose 7-phosphate kinase / D-beta-D-heptose 1-phosphate adenosyltransferase: rfaE1 (KM031_22255).
3. D-glycero-beta-D-manno-Heptose 1,7-bisphosphate <=> D-glycero-beta-D-manno-Heptose 1-phosphate. D-glycero-beta-D-manno-Heptose 1,7-bisphosphate + H2O <=> D-glycero-beta-D-manno-Heptose 1-phosphate + Orthophosphate (R05647, EC 3.1.3.82). Catalysed by D-glycero-D-manno-heptose 1,7-bisphosphate phosphatase: KM031_22250.
4. D-glycero-beta-D-manno-Heptose 1-phosphate <=> ADP-D-glycero-beta-D-manno-heptose. ATP + D-glycero-beta-D-manno-Heptose 1-phosphate <=> Diphosphate + ADP-D-glycero-beta-D-manno-heptose (R05644, EC 2.7.7.70). Catalysed by D-beta-D-heptose 7-phosphate kinase / D-beta-D-heptose 1-phosphate adenosyltransferase: rfaE1.
5. ADP-D-glycero-beta-D-manno-heptose <=> ADP-L-glycero-beta-D-manno-heptose. Reaction R05176. No gene is listed for this step.

Reaction sequence 91 (genes listed for only part of it):
1. L-Valine <=> 3-Methyl-2-oxobutanoic acid. Reaction R01214 (KM031_03725, KM031_10730), as in step 5 of reaction sequence 4.
2. 3-Methyl-2-oxobutanoic acid <=> 2-Dehydropantoate. 5,10-Methylenetetrahydrofolate + 3-Methyl-2-oxobutanoic acid + H2O <=> Tetrahydrofolate + 2-Dehydropantoate (R01226, EC 2.1.2.11). Catalysed by 3-methyl-2-oxobutanoate hydroxymethyltransferase: panB (KM031_06670), KM031_12915, KM031_20120.
3. 2-Dehydropantoate <=> (R)-Pantoate. Reaction R02472. No gene is listed for this step.
4. New starting compound: L-Aspartate <=> beta-Alanine. Reaction R00489. No gene is listed for this step.
5. (R)-Pantoate + beta-Alanine <=> Pantothenate. ATP + (R)-Pantoate + beta-Alanine <=> AMP + Diphosphate + Pantothenate (R02473, EC 6.3.2.1). Catalysed by pantoate--beta-alanine ligase: panC (KM031_06665).

Reaction sequence 92 (genes listed for only part of it):
1. Pyruvate <=> (R)-2-Methylmalate. Reaction R07399. No gene is listed for this step.
2. (R)-2-Methylmalate <=> 2-Methylmaleate. (R)-2-Methylmalate <=> 2-Methylmaleate + H2O (R03896, EC 4.2.1.35). Catalysed by 3-isopropylmalate/(R)-2-methylmalate dehydratase large subunit: leuC; 3-isopropylmalate/(R)-2-methylmalate dehydratase small subunit: leuD.
3. 2-Methylmaleate <=> D-erythro-3-Methylmalate. 2-Methylmaleate + H2O <=> D-erythro-3-Methylmalate (R03898, EC 4.2.1.35). Catalysed by 3-isopropylmalate/(R)-2-methylmalate dehydratase large subunit: leuC; 3-isopropylmalate/(R)-2-methylmalate dehydratase small subunit: leuD.
4. D-erythro-3-Methylmalate <=> 2-Oxobutanoate. 2-Oxobutanoate + CO2 + NADH + H+ <=> D-erythro-3-Methylmalate + NAD+ (R00994, EC 1.1.1.85). Catalysed by 3-isopropylmalate dehydrogenase: leuB.

Reaction sequence 93 (genes listed for only part of it):
1. Catechol <=> cis,cis-Muconate. Catechol + Oxygen <=> cis,cis-Muconate (R00817, EC 1.13.11.1). Catalysed by catechol 1,2-dioxygenase: KM031_17265.
2. cis,cis-Muconate <=> (S)-5-Oxo-2,5-dihydrofuran-2-acetate (R06989, EC 5.5.1.1). Catalysed by muconate cycloisomerase: KM031_17270.
3. (S)-5-Oxo-2,5-dihydrofuran-2-acetate <=> 2-Oxo-2,3-dihydrofuran-5-acetate. Reaction R06990. No gene is listed for this step.
4. 2-Oxo-2,3-dihydrofuran-5-acetate <=> 3-Oxoadipate. 2-Oxo-2,3-dihydrofuran-5-acetate + H2O <=> 3-Oxoadipate (R02991, EC 3.1.1.24). Catalysed by 3-oxoadipate enol-lactonase: pcaD (KM031_05265), pcaD (KM031_17285), pcaD (KM031_17355).

Reaction sequence 94 (genes listed for only part of it):
1. Hydroxyproline <=> cis-4-Hydroxy-D-proline (R03296, EC 5.1.1.8). Catalysed by 4-hydroxyproline epimerase: KM031_16580.
2. cis-4-Hydroxy-D-proline <=> 1-Pyrroline-4-hydroxy-2-carboxylate. Reaction R11428. No gene is listed for this step.
3. 1-Pyrroline-4-hydroxy-2-carboxylate <=> 2,5-Dioxopentanoate. 1-Pyrroline-4-hydroxy-2-carboxylate + H2O <=> 2,5-Dioxopentanoate + Ammonia (R02280, EC 3.5.4.22). Catalysed by 1-pyrroline-4-hydroxy-2-carboxylate deaminase: KM031_16540.
4. 2,5-Dioxopentanoate <=> 2-Oxoglutarate. 2,5-Dioxopentanoate + NADP+ + H2O <=> 2-Oxoglutarate + NADPH + H+ (R00264, EC 1.2.1.26, 1.2.1.3). Catalysed by aldehyde dehydrogenase (NAD+): KM031_00525, KM031_08235, KM031_13045, KM031_13850, KM031_19360; 2,5-dioxopentanoate dehydrogenase: KM031_16525, KM031_16550.

Reaction sequence 95 (genes listed for only part of it):
1. 5-(2-Hydroxyethyl)-4-methylthiazole <=> 4-Methyl-5-(2-phosphooxyethyl)thiazole. Reaction R04448. No gene is listed for this step.
2. New starting compound: 4-Amino-5-hydroxymethyl-2-methylpyrimidine <=> 4-Amino-2-methyl-5-(phosphooxymethyl)pyrimidine. ATP + 4-Amino-5-hydroxymethyl-2-methylpyrimidine <=> ADP + 4-Amino-2-methyl-5-(phosphooxymethyl)pyrimidine (R03471, EC 2.7.1.49). Catalysed by hydroxymethylpyrimidine/phosphomethylpyrimidine kinase: KM031_18555.
3. 4-Amino-2-methyl-5-(phosphooxymethyl)pyrimidine <=> 4-Amino-5-hydroxymethyl-2-methylpyrimidine diphosphate. Reaction R04509 (KM031_18555), as in step 7 of reaction sequence 83.
4. 4-Amino-5-hydroxymethyl-2-methylpyrimidine diphosphate + 4-Methyl-5-(2-phosphooxyethyl)thiazole <=> Thiamin monophosphate. 4-Amino-5-hydroxymethyl-2-methylpyrimidine diphosphate + 4-Methyl-5-(2-phosphooxyethyl)thiazole <=> Diphosphate + Thiamin monophosphate (R03223, EC 2.5.1.3). Catalysed by thiamine-phosphate pyrophosphorylase: KM031_07240, KM031_18565.

Reaction sequence 96 (genes listed for only part of it):
1. 1,6-Anhydro-N-acetyl-beta-muramate <=> N-Acetylmuramic acid 6-phosphate. ATP + 1,6-Anhydro-N-acetyl-beta-muramate + H2O <=> ADP + N-Acetylmuramic acid 6-phosphate (R12755, EC 2.7.1.170). Catalysed by anhydro-N-acetylmuramic acid kinase: KM031_01950.
2. N-Acetylmuramic acid 6-phosphate <=> N-Acetylmuramate. Reaction R11785. No gene is listed for this step.
3. N-Acetylmuramate <=> N-Acetylmuramic acid alpha-1-phosphate. N-Acetylmuramate + ATP <=> N-Acetylmuramic acid alpha-1-phosphate + ADP (R11024, EC 2.7.1.221). Catalysed by N-acetylmuramate 1-kinase: KM031_09360.
4. N-Acetylmuramic acid alpha-1-phosphate <=> UDP-N-acetylmuramate. N-Acetylmuramic acid alpha-1-phosphate + UTP <=> UDP-N-acetylmuramate + Diphosphate (R11025, EC 2.7.7.99). Catalysed by N-acetyl-alpha-D-muramate 1-phosphate uridylyltransferase: KM031_09355.

Reaction sequence 97 (genes listed for only part of it):
1. Dimethylallyl diphosphate + Isopentenyl diphosphate <=> Geranyl diphosphate. Dimethylallyl diphosphate + Isopentenyl diphosphate <=> Diphosphate + Geranyl diphosphate (R01658, EC 2.5.1.1). Catalysed by farnesyl diphosphate synthase: KM031_10760.
2. Geranyl diphosphate + Isopentenyl diphosphate <=> trans,trans-Farnesyl diphosphate. Geranyl diphosphate + Isopentenyl diphosphate <=> Diphosphate + trans,trans-Farnesyl diphosphate (R02003, EC 2.5.1.10). Catalysed by farnesyl diphosphate synthase: KM031_10760.
3. trans,trans-Farnesyl diphosphate + Isopentenyl diphosphate <=> Geranylgeranyl diphosphate. Reaction R02061. No gene is listed for this step.

Reaction sequence 98 (genes listed for only part of it):
1. Putrescine <=> N-Acetylputrescine. Reaction R01156. No gene is listed for this step.
2. N-Acetylputrescine <=> N4-Acetylaminobutanal. N-Acetylputrescine + H2O + Oxygen <=> N4-Acetylaminobutanal + Ammonia + Hydrogen peroxide (R04025, EC 1.4.3.4). Catalysed by monoamine oxidase: KM031_06290.
3. N4-Acetylaminobutanal <=> 4-Acetamidobutanoate. N4-Acetylaminobutanal + NAD+ + H2O <=> 4-Acetamidobutanoate + NADH + H+ (R05050, EC 1.2.1.3). Catalysed by aldehyde dehydrogenase (NAD+): KM031_00525, KM031_08235, KM031_13045, KM031_13850, KM031_19360.
4. 4-Acetamidobutanoate <=> 4-Aminobutanoate. Reaction R01987. No gene is listed for this step.

Reaction sequence 99:
1. Starch <=> D-Glucose 1-phosphate. Starch + Orthophosphate <=> Amylose + D-Glucose 1-phosphate (R02111, EC 2.4.1.1). Catalysed by glycogen phosphorylase: KM031_00245.
2. D-Glucose 1-phosphate <=> D-Glucose 6-phosphate (R08639, EC 5.4.2.2). Catalysed by phosphoglucomutase: KM031_00270.

Reaction sequence 100 (genes listed for only part of it):
1. S,S-Dimethyl-beta-propiothetin <=> 3-(Methylthio)propanoate. Reaction R10333. No gene is listed for this step.
2. 3-(Methylthio)propanoate <=> 3-(Methylthio)propanoyl-CoA. ATP + 3-(Methylthio)propanoate + CoA <=> AMP + Diphosphate + 3-(Methylthio)propanoyl-CoA (R10820, EC 6.2.1.44). Catalysed by 3-(methylthio)propionyl---CoA ligase: KM031_13825, KM031_20725.
3. 3-(Methylthio)propanoyl-CoA <=> 3-(Methylthio)acryloyl-CoA. 3-(Methylthio)propanoyl-CoA + Acceptor <=> 3-(Methylthio)acryloyl-CoA + Reduced acceptor (R11130, EC 1.3.99.41). Catalysed by 3-(methylsulfanyl)propanoyl-CoA dehydrogenase: KM031_03820, KM031_06575.
4. 3-(Methylthio)acryloyl-CoA <=> Methanethiol + Acetaldehyde. Reaction R10936. No gene is listed for this step.

Name of this pathway: Metabolic pathways - Gemmobacter fulvus
KEGG pathway gfu01100
